Fatty acid biosynthesis in an organism or community that the file does not name
Subsystem of Automatically generated model for Zebrafish-Brain-het - Zebrafish-Brain-het (SimonLammmm/ad-pd-retinoid), a genome-scale metabolic model of an organism or community that the file does not name. It holds 4 reactions.
The model file names no subsystems; reactions are grouped by the subsystem or pathway that their identifiers have in BiGG, VMH, KEGG or MetaCyc, so a group may be only a fragment of its pathway.

1. Palmitate:CoA ligase (AMP-forming) [mitochondrial outer membrane] (FACOAL160mom), EC 6.2.1.3
   ATP [cytoplasm] + CoA [cytoplasm] + Hexadecanoate (n-C16:0) [membrane] <-> Diphosphate [cytoplasm] + AMP [cytoplasm] + Palmitoyl-CoA (n-C16:0CoA) [membrane]
   KEGG R01280

2. Palmitate:CoA ligase (AMP-forming) [plasma membrane] (FACOAL160pm), EC 6.2.1.3
   ATP [cytoplasm] + CoA [cytoplasm] + Hexadecanoate (n-C16:0) [membrane] <-> Diphosphate [cytoplasm] + AMP [cytoplasm] + Palmitoyl-CoA (n-C16:0CoA) [membrane]
   KEGG R01280

3. Palmitate:CoA ligase (AMP-forming) [endoplasmic reticulum membrane] (FACOAL160r), EC 6.2.1.3
   ATP [endoplasmic reticulum lumen] + CoA [endoplasmic reticulum lumen] + Hexadecanoate (n-C16:0) [membrane] <-> Diphosphate [endoplasmic reticulum lumen] + AMP [endoplasmic reticulum lumen] + Palmitoyl-CoA (n-C16:0CoA) [membrane]
   KEGG R01280

4. Palmitate:CoA ligase (AMP-forming) [peroxisome] (FACOAL160p), EC 6.2.1.3
   ATP [peroxisomal matrix] + CoA [peroxisomal matrix] + Hexadecanoate (n-C16:0) [membrane] <-> Diphosphate [peroxisomal matrix] + AMP [peroxisomal matrix] + Palmitoyl-CoA (n-C16:0CoA) [membrane]
   KEGG R01280